One subsystem of YL58 (AGStecher/OMM12-Resource), a genome-scale metabolic model of Blautia producta: 5 reactions and 5 genes.

1. hydrogen-carbonate:L-glutamine amido-ligase (ADP-forming, carbamate-phosphorylating), EC 6.3.5.5, 2.7.2.9
   H2O + 2 ATP + L-Glutamine + H2CO3 -> Phosphate + 2 H+ + 2 ADP + L-Glutamate + Carbamoylphosphate  (cytosol)
   Genes: QQQ92285_1 and (QQQ92286_1 or QQQ92675_1)

2. Carbamoyl-phosphate:L-ornithine carbamoyltransferase, EC 2.1.3.3
   Carbamoylphosphate + Ornithine -> Phosphate + H+ + Citrulline  (cytosol)

3. L-Citrulline:L-aspartate ligase (AMP-forming), EC 6.3.4.5
   ATP + L-Aspartate + Citrulline -> PPi + 2 H+ + AMP + L-Argininosuccinate  (cytosol)
   Genes: QQQ94264_1

4. 2-(Nomega-L-arginino)succinate arginine-lyase (fumarate-forming), EC 4.3.2.1
   L-Argininosuccinate <-> Fumarate + L-Arginine  (cytosol)
   Genes: QQQ92627_1

5. rxn07456, EC 6.3.5.5, 2.7.2.9
   NH3 + 2 ATP + H2CO3 -> Phosphate + 2 H+ + 2 ADP + Carbamoylphosphate  (cytosol)
   Genes: QQQ92285_1 and (QQQ92286_1 or QQQ92675_1)

Subsystem: L-arginine biosynthesis IV (archaebacteria)